Purine metabolism in an organism or community that the file does not name
Subsystem of SRR9205572.asm1 (Gibbons-Lab/2021_microbiome_course_data), a genome-scale metabolic model of an organism or community that the file does not name. It holds 11 reactions and 7 genes.
The model file names no subsystems; reactions are grouped by the subsystem or pathway that their identifiers have in BiGG, VMH, KEGG or MetaCyc, so a group may be only a fragment of its pathway.

reaction | equation | compartment | EC | gene rule | PMID
AGPOP: DGTP:pyruvate 2-O-phosphotransferase, cytosol | DGDP + H+ + Phosphoenolpyruvate → DGTP + Pyruvate | cytosol | 2.7.1.40 | k141_58_21 | -
ANTDR | ATP + Reduced FMN → DATP + FMN C17H19N4O9P + H2O | cytosol | - | k141_19_42 | -
AP3S | ADP + ATP + 4 H+ → P1,P3-Bis(5-adenosyl) triphosphate + Diphosphate | cytosol | - | k141_103_43 | -
TPHAP | H2O + P1,P3-Bis(5-adenosyl) triphosphate → ADP + AMP + 5 H+ | cytosol | - | - | -
ATAH_1 | Allantoate + H2O ⇌ (-)-Ureidoglycolate + Urea | cytosol | - | - | -
DGNSK: Deoxyguanosine kinase | ATP + Deoxyguanosine → ADP + DGMP + H+ | cytosol | 2.7.1.113, 2.7.1.145, 2.7.1.74 | k141_19_18 | -
GDPDPKE | ATP + GTP + 6 H+ → AMP + PppGpp | cytosol | - | k141_70_150 | -
PPGPPDPE | H2O + PppGpp → GTP + 7 H+ + Diphosphate | cytosol | - | k141_70_150 | -
NDPK9: Nucleoside diphosphate kinase  ATPIDP | ATP + IDP ⇌ ADP + ITP | cytosol | 2.7.4.6 | k141_4_45 or k141_70_78 | -
RNTR2_2 | Reduced FMN + GTP → DGTP + FMN C17H19N4O9P + H2O | cytosol | - | k141_19_42 | -
r0280: DATP:pyruvate O2-phosphotransferase Purine metabolism EC:2.7.1.40 | DADP + H+ + Phosphoenolpyruvate → DATP + Pyruvate | cytosol | 2.7.1.40 | k141_58_21 | -